One subsystem of AGORA2 Helicobacter pylori Hp H 23, a genome-scale metabolic model of Helicobacter pylori Hp H 23, version 2.01: 19 reactions and 16 genes.
Reactions are grouped by the subsystem they have in other AGORA2 strains.

1. arabinose isomerase, EC 5.3.1.3
   D-Arabinose <=> D-ribulose  (cytoplasm)

2. D-ribulokinase (reversible), EC 2.7.1.16, 2.7.1.47
   ATP + D-ribulose <=> ADP + H+ + D-ribulose 5-phosphate(2-)  (cytoplasm)
   Genes: AYS70_RS01420 or WP_001228580.1
   KEGG R01526; MetaNetX MNXR103432

3. Ribulose 5-Phosphate 3-Epimerase, EC 5.1.3.1
   D-ribulose 5-phosphate(2-) <=> D-xylulose 5-phosphate(2-)  (cytoplasm)
   Genes: AYS70_RS00565 or WP_000861429.1
   KEGG R01529; MetaNetX MNXR104083

4. D-xylulose-5-phosphate:thiamin diphosphate glycolaldehydetransferase
   H+ + Thiamine diphosphate + D-xylulose 5-phosphate(2-) <=> alpha,beta-Dihydroxyethyl-ThDP + Glyceraldehyde 3-phosphate  (cytoplasm)
   Genes: WP_001894188.1

5. Transaldolase, EC 2.2.1.2
   Glyceraldehyde 3-phosphate + Sedoheptulose 7-phosphate <=> D-Erythrose 4-phosphate + D-Fructose 6-phosphate  (cytoplasm)
   Genes: 992068.3.60_41.peg
   KEGG R01827; MetaNetX MNXR104715

6. Sedoheptulose 1,7-bisphosphate D-glyceraldehyde-3-phosphate-lyase, EC 4.1.2.13
   Sedoheptulose 1,7-bisphosphate <=> Dihydroxyacetone phosphate + D-Erythrose 4-phosphate  (cytoplasm)
   Genes: AYS70_RS01755
   MetaNetX MNXR2186

7. Transketolase, EC 2.2.1.1
   D-Erythrose 4-phosphate + D-xylulose 5-phosphate(2-) <=> D-Fructose 6-phosphate + Glyceraldehyde 3-phosphate  (cytoplasm)
   Genes: 992068.3.1026_42.peg
   KEGG R01830; MetaNetX MNXR104869

8. Transketolase, EC 2.2.1.1
   alpha-D-Ribose 5-phosphate + D-xylulose 5-phosphate(2-) <=> Glyceraldehyde 3-phosphate + Sedoheptulose 7-phosphate  (cytoplasm)
   Genes: 992068.3.1026_42.peg
   MetaNetX MNXR104868

9. Ribose-5-Phosphate Isomerase, EC 5.3.1.6
   alpha-D-Ribose 5-phosphate <=> D-ribulose 5-phosphate(2-)  (cytoplasm)
   Genes: 992068.3.1200_40.peg
   MetaNetX MNXR104084

10. beta-D-Glucose-6-phosphateNADP+ 1-oxoreductase, EC 1.1.1.49
   beta-D-glucose 6-phosphate + NADP+ <=> 6-phospho-D-glucono-1,5-lactone + H+ + NADPH  (cytoplasm)
   Genes: 992068.3.552_46.peg
   MetaNetX MNXR2456

11. Glucose 6-Phosphate Dehydrogenase, EC 1.1.1.363, 1.1.1.49
   D-Glucose 6-phosphate + NADP+ <=> 6-phospho-D-glucono-1,5-lactone + H+ + NADPH  (cytoplasm)
   Genes: 992068.3.552_46.peg
   Rhea 15844; KEGG R00835; MetaNetX MNXR99907

12. 6-Phosphogluconolactonase, EC 3.1.1.31
   6-phospho-D-glucono-1,5-lactone + H2O => 6-Phospho-D-gluconate + H+  (cytoplasm)
   Genes: 992068.3.551_31.peg
   Rhea 12559; KEGG R02035; MetaNetX MNXR102539

13. 6-phosphogluconate dehydratase, EC 4.2.1.12
   6-Phospho-D-gluconate => 2-Dehydro-3-deoxy-D-gluconate 6-phosphate + H2O  (cytoplasm)
   Genes: 992068.3.553_2.peg
   MetaNetX MNXR1874

14. 2-dehydro-3-deoxy-phosphogluconate aldolase, EC 4.1.2.14
   2-Dehydro-3-deoxy-D-gluconate 6-phosphate => Glyceraldehyde 3-phosphate + Pyruvate  (cytoplasm)

15. Glucose dehydrogenase (ubiquinone-8 as acceptor), periplasmatic
   D-glucose [periplasm] + H2O [periplasm] + Ubiquinone-8 [cytoplasm] => D-gluconate [periplasm] + H+ [periplasm] + Ubiquinol-8 [cytoplasm]

16. gluconokinase, EC 2.7.1.12
   ATP + D-gluconate => 6-Phospho-D-gluconate + ADP + H+  (cytoplasm)
   Rhea 19436; KEGG R01737; MetaNetX MNXR100390

17. Phosphopentomutase, EC 5.4.2.-, 5.4.2.2, 5.4.2.7
   alpha-D-Ribose 1-phosphate <=> alpha-D-Ribose 5-phosphate  (cytoplasm)
   Genes: WP_001172195.1 or AYS70_RS06450
   MetaNetX MNXR103115

18. Phosphoribosylpyrophosphate Synthetase, EC 2.7.6.1
   ATP + alpha-D-Ribose 5-phosphate <=> AMP + H+ + 5-Phospho-alpha-D-ribose 1-diphosphate  (cytoplasm)
   Genes: WP_001893023.1 or AYS70_RS03270
   MetaNetX MNXR103215

19. 2-Deoxy-D-Ribose 1-Phosphate 1, 5-Phosphomutase Ec:5.4.2.7
   2-Deoxy-D-ribose 1-phosphate <=> 2-deoxy-D-ribose 5-phosphate(2-)  (cytoplasm)
   Genes: AYS70_RS06450 or WP_001172195.1
   MetaNetX MNXR4396

Subsystem: Pentose phosphate pathway